pcSecPichia_NG (edkerk/pcSecYeastSpecies): Reactions with no subsystem (part 19 of 116)
Organism: Komagataella phaffii GS115
18053 reactions and 849 genes.

3526. superoxide dismutase
   2 H+ + 2 Superoxide anion => Oxygen + H2O2  (cytoplasm)
   Genes: PAS_chr1-1_0275

3527. superoxide dismutase
   2 H+ + 2 Superoxide anion => H2O2 + Oxygen  (mitochondrion)
   Genes: PAS_chr2-1_0230

3528. superoxide dismutase
   2 H+ + 2 Superoxide anion => H2O2 + Oxygen  (mitochondrion)
   Genes: PAS_chr1-4_0071

3529. superoxide dismutase
   2 H+ + 2 Superoxide anion => H2O2 + Oxygen  (mitochondrion)
   Genes: PAS_chr4_0788

3530. superoxide dismutase
   2 H+ + 2 Superoxide anion => H2O2 + Oxygen  (mitochondrion)
   Genes: PAS_chr1-1_0275

3531. D-arabinitol dehydrogenase (D-xyulose-forming)
   H+ + NADH + D-Xylulose => NAD+ + D-Arabitol  (cytoplasm)
   Genes: PAS_chr2-1_0775

3532. 3-hydroxyisobutyryl-CoA hydrolase, mitochondrial
   H2O + (S)-3-Hydroxyisobutyryl-CoA => H+ + CoA + (S)-3-Hydroxyisobutyrate  (mitochondrion)
   Genes: PAS_chr3_0937

3533. ATP:NADH 2'-phosphotransferase
   ATP + NADH => H+ + ADP + NADPH  (mitochondrion)
   Genes: PAS_chr1-4_0124

3534. GTP 8,9-hydrolase
   H2O + H+ + GTP => Formamidopyrimidine nucleoside triphosphate  (cytoplasm)
   Genes: PAS_chr1-1_0062

3535. formamidopyrimidine nucleoside triphosphate amidohydrolase
   H2O + Formamidopyrimidine nucleoside triphosphate => 2 H+ + Formate + 2,5-Diaminopyrimidine nucleoside triphosphate  (cytoplasm)
   Genes: PAS_chr1-1_0062

3536. 2,5-Diaminopyrimidine nucleoside triphosphate mutase
   2,5-Diaminopyrimidine nucleoside triphosphate => 2,5-Diamino-6-(5'-triphosphoryl-3',4'-trihydroxy-2'-oxopentyl)-amino-4-oxopyrimidine  (cytoplasm)
   Genes: PAS_chr1-1_0062

3537. 2-Amino-4-hydroxy-6-(erythro-1,2,3-trihydroxypropyl) dihydropteridine triphosphate hydrolase
   2,5-Diamino-6-(5'-triphosphoryl-3',4'-trihydroxy-2'-oxopentyl)-amino-4-oxopyrimidine => H2O + 2-Amino-4-hydroxy-6-(erythro-1,2,3-trihydroxypropyl)dihydropteridine triphosphate  (cytoplasm)
   Genes: PAS_chr1-1_0062

3538. alkaline phosphatase (Dihydroneopterin)
   3 H2O + 2-Amino-4-hydroxy-6-(erythro-1,2,3-trihydroxypropyl)dihydropteridine triphosphate => 2 H+ + 3 Phosphate + Dihydroneopterin  (cytoplasm)
   Genes: PAS_chr2-2_0084

3539. Isocitrate lyase
   Isocitrate => Glyoxylate + Succinate  (peroxisome)
   Genes: PAS_chr1-4_0338

3540. ATP:oligophosphate phosphotransferase
   5 Phosphate + 5 ATP => oligophosphate (5-P) + 5 ADP  (vacuole)
   Genes: PAS_chr1-4_0017

3541. Endopolyhosphatase
   20 oligophosphate (5-P) => polyphosphate (100-P) + 20 H2O  (vacuole)
   Genes: PAS_chr1-4_0017

3542. Endopolyhosphatase
   polyphosphate (100-P) + 20 H2O => 20 oligophosphate (5-P)  (vacuole)
   Genes: PAS_chr1-4_0017

3543. Exopolyphosphatase
   oligophosphate (5-P) + 4 H2O => 5 Phosphate  (vacuole)
   Genes: PAS_chr2-1_0101

3544. ATP:oligophosphate phosphotransferase
   oligophosphate (5-P) + 5 ADP => 5 Phosphate + 5 ATP  (vacuole)
   Genes: PAS_chr1-4_0017

3545. ATP:oligophosphate phosphotransferase
   oligophosphate (5-P) + 5 ADP => 5 Phosphate + 5 ATP  (vacuole)
   Genes: PAS_chr2-2_0420

3546. ATP:oligophosphate phosphotransferase
   oligophosphate (5-P) + 5 ADP => 5 Phosphate + 5 ATP  (vacuole)
   Genes: PAS_chr2-1_0668

3547. ATP:oligophosphate phosphotransferase
   5 Phosphate + 5 ATP => oligophosphate (5-P) + 5 ADP  (vacuole)
   Genes: PAS_chr2-2_0420

3548. ATP:oligophosphate phosphotransferase
   5 Phosphate + 5 ATP => oligophosphate (5-P) + 5 ADP  (vacuole)
   Genes: PAS_chr2-1_0668

3549. chitin deacetylase
   H2O + Chitin (monomer) => Chitosan + Acetate  (extracellular)
   Genes: PAS_chr1-1_0103

3550. 4-Nitrophenyl phosphate phosphohydrolase
   H2O + 4-Nitrophenyl phosphate => H+ + Phosphate + 4-Nitrophenol  (cytoplasm)
   Genes: PAS_chr2-2_0034

3551. primary-amine oxidase
   H2O + Oxygen + 1,3-Diaminopropane => Ammonium + H2O2 + 3-Aminopropanal  (cytoplasm)
   Genes: PAS_chr2-1_0307

3552. primary-amine oxidase
   H2O + Oxygen + 1,3-Diaminopropane => Ammonium + H2O2 + 3-Aminopropanal  (cytoplasm)
   Genes: PAS_chr4_0621

3553. primary-amine oxidase
   H2O + Oxygen + 1,3-Diaminopropane => Ammonium + H2O2 + 3-Aminopropanal  (cytoplasm)
   Genes: PAS_chr1-4_0441

3554. Asp-tRNA(Asn):L-glutamine amido-ligase (ADP-forming)
   H2O + ATP + L-Glutamine + L-Aspartyl-tRNA(Asn) => Phosphate + ADP + L-Glutamate + L-Asparaginyl-tRNA(Asn)  (mitochondrion)
   Genes: PAS_chr4_0705

3555. uroporphyrinogen decarboxylase (uroporphyrinogen I)
   4 H+ + Uroporphyrinogen I => 4 CO2 + Coproporphyrinogen I  (cytoplasm)
   Genes: PAS_chr3_0954

3556. primary-amine oxidase
   H2O + Oxygen + Cadaverine => Ammonium + H2O2 + 5-Aminopentanal  (cytoplasm)
   Genes: PAS_chr2-1_0307

3557. primary-amine oxidase
   H2O + Oxygen + Cadaverine => Ammonium + H2O2 + 5-Aminopentanal  (cytoplasm)
   Genes: PAS_chr4_0621

3558. primary-amine oxidase
   H2O + Oxygen + Cadaverine => Ammonium + H2O2 + 5-Aminopentanal  (cytoplasm)
   Genes: PAS_chr1-4_0441

3559. ATP:lipoate adenylyltransferase
   H+ + ATP + Lipoate => Diphosphate + Lipoyl-AMP  (cytoplasm)
   Genes: PAS_chr4_0691 Closed in the default model.

3560. lipoate protein ligase
   Lipoyl-AMP + Apoprotein => 2 H+ + AMP + Protein N6-(lipoyl)lysine  (cytoplasm)
   Genes: PAS_chr4_0691 Closed in the default model.

3561. initiation-specific alpha-1,6-mannosyltransferase
   GDP-D-mannose + G10694 => GDP + H+ + (GlcNAc)2(Man)9(Asn)1  (Golgi)
   Genes: PAS_chr1-3_0251

3562. N-glycan contribution to mannan and chitin
   (GlcNAc)2(Man)9(Asn)1 => 9 Mannan + 2 Chitin (monomer)  (Golgi)

3563. Alternative oxidase
   0.5 Oxygen + Ubiquinol-6 => H2O + Ubiquinone-6  (mitochondrion)
   Genes: PAS_chr3_0408

3564. fumarylacetoacetase
   H2O + 4-Fumarylacetoacetate => H+ + Fumarate + Acetoacetate  (cytoplasm)
   Genes: PAS_chr1-1_0164

3565. nucleoside-triphosphatase (GTP)
   H2O + GTP => H+ + Phosphate + GDP  (cytoplasm)
   Genes: PAS_chr1-4_0015

3566. alpha,alpha-trehalase, extracellular
   H2O + Trehalose => 2 D-Glucose  (extracellular)
   Genes: PAS_chr4_0342

3567. phosphatidylserine decarboxylase, yeast-specific, vacuolar
   H+ + phosphatidylserine, yeast-specific => CO2 + phosphatidylethanolamine, yeast-specific  (vacuole)
   Genes: PAS_chr3_1127

3568. Aminobutyraldehyde dehydrogenase, mitochondrial
   H2O + NAD+ + 4-Aminobutanal => 2 H+ + NADH + 4-Aminobutanoate  (mitochondrion)
   Genes: PAS_chr2-1_0506

3569. Aminobutyraldehyde dehydrogenase, mitochondrial
   H2O + NAD+ + 4-Aminobutanal => 2 H+ + NADH + 4-Aminobutanoate  (mitochondrion)
   Genes: PAS_chr3_0987

3570. Aminobutyraldehyde dehydrogenase, mitochondrial
   H2O + NAD+ + 4-Aminobutanal => 2 H+ + NADH + 4-Aminobutanoate  (mitochondrion)
   Genes: PAS_chr4_0043

3571. Aminobutyraldehyde dehydrogenase, mitochondrial
   H2O + NAD+ + 4-Aminobutanal => 2 H+ + NADH + 4-Aminobutanoate  (mitochondrion)
   Genes: PAS_chr4_0470

3572. adenylate kinase, mitochondrial
   ATP + AMP => 2 ADP  (mitochondrion)
   Genes: PAS_chr2-1_0111

3573. adenylate kinase, mitochondrial
   2 ADP => ATP + AMP  (mitochondrion)
   Genes: PAS_chr2-1_0111

3574. adenylate cyclase
   ATP => Diphosphate + cAMP  (cytoplasm)
   Genes: PAS_chr1-4_0566

3575. 3',5'-cyclic-nucleotide phosphodiesterase
   H2O + cAMP => H+ + AMP  (cytoplasm)
   Genes: PAS_FragB_0008

3576. 3',5'-cyclic-nucleotide phosphodiesterase
   H2O + cAMP => H+ + AMP  (cytoplasm)
   Genes: PAS_chr1-4_0566

3577. adenylate cyclase
   ATP => Diphosphate + cAMP  (cytoplasm)
   Genes: PAS_chr4_0356

3578. aldehyde dehydrogenase (acetylaldehyde, NAD), mitochondrial
   H2O + NAD+ + Acetaldehyde => 2 H+ + NADH + Acetate  (mitochondrion)
   Genes: PAS_chr2-1_0506

3579. aldehyde dehydrogenase (acetylaldehyde, NAD), mitochondrial
   H2O + NAD+ + Acetaldehyde => 2 H+ + NADH + Acetate  (mitochondrion)
   Genes: PAS_chr3_0987

3580. aldehyde dehydrogenase (acetylaldehyde, NAD), mitochondrial
   H2O + NAD+ + Acetaldehyde => 2 H+ + NADH + Acetate  (mitochondrion)
   Genes: PAS_chr4_0043

3581. aldehyde dehydrogenase (acetylaldehyde, NAD), mitochondrial
   H2O + NAD+ + Acetaldehyde => 2 H+ + NADH + Acetate  (mitochondrion)
   Genes: PAS_chr4_0470

3582. amidase
   H2O + Indole-3-acetamide => Ammonium + Indole-3-acetate  (cytoplasm)
   Genes: PAS_chr3_0283

3583. Adenosine monophosphate deaminase
   H2O + H+ + AMP => Ammonium + IMP  (cytoplasm)
   Genes: PAS_c121_0009

3584. Ap4A hydrolase, reversible
   2 H+ + 2 ADP => H2O + P1,P4-Bis(5'-adenosyl) tetraphosphate  (cytoplasm)
   Genes: PAS_chr2-1_0146

3585. Ap4A hydrolase, reversible
   H2O + P1,P4-Bis(5'-adenosyl) tetraphosphate => 2 H+ + 2 ADP  (cytoplasm)
   Genes: PAS_chr2-1_0146

3586. Arginyl-tRNA synthetase, mitochondrial
   ATP + L-Arginine + tRNA(Arg) => Diphosphate + AMP + L-Arginyl-tRNA(Arg)  (mitochondrion)
   Genes: PAS_chr3_0166

3587. asparaginyl-tRNA synthetase, miotchondrial
   ATP + L-Asparagine + tRNA(Asn) => Diphosphate + AMP + L-Asparaginyl-tRNA(Asn)  (mitochondrion)
   Genes: PAS_chr1-1_0392

3588. ATP adenylyltransferase
   H+ + ATP + ADP => Phosphate + P1,P4-Bis(5'-adenosyl) tetraphosphate  (cytoplasm)
   Genes: PAS_chr1-1_0323

3589. C-s24 sterol reductase, endoplamic reticular
   H+ + NADPH + Ergosta-5,7,22,24,(28)-tetraen-3beta-ol => NADP + Ergosterol  (endoplasmic reticulum)
   Genes: PAS_chr4_0063

3590. C-s24 sterol reductase, endoplamic reticular
   H+ + NADPH + Ergosta-5,7,22,24,(28)-tetraen-3beta-ol => NADP + Ergosterol  (endoplasmic reticulum)
   Genes: PAS_chr4_0737

3591. catalase
   2 H2O2 => Oxygen + 2 H2O  (peroxisome)
   Genes: PAS_chr2-2_0131

3592. Cytosine deaminase
   H2O + H+ + Cytosine => Ammonium + Uracil  (cytoplasm)
   Genes: PAS_chr2-1_0047

3593. cytidylate kinase (CMP)
   ATP + CMP => ADP + CDP  (cytoplasm)
   Genes: PAS_chr2-1_0543

3594. diacylglycerol pyrophosphate phosphatase, yeast-specific
   H2O + Phosphatidate, yeast-specific => Phosphate + 1,2-Diacylglycerol, yeast-specific  (endoplasmic reticulum)
   Genes: PAS_chr3_0072

3595. diacylglycerol pyrophosphate phosphatase, yeast-specific
   H2O + Phosphatidate, yeast-specific => Phosphate + 1,2-Diacylglycerol, yeast-specific  (endoplasmic reticulum)
   Genes: PAS_chr3_0512

3596. dihydroneopterin aldolase
   Dihydroneopterin => 2-Amino-4-hydroxy-6-hydroxymethyl-7,8-dihydropteridine + Glycolaldehyde  (mitochondrion)
   Genes: PAS_chr2-2_0302

3597. dihydropteroate synthase, mitochondrial
   2-Amino-4-hydroxy-6-hydroxymethyl-7,8-dihydropteridine + 4-Aminobenzoate => H2O + Dihydropteroate  (mitochondrion)
   Genes: PAS_chr2-2_0302

3598. 2-amino-4-hydroxy-6-hydroxymethyldihydropteridine diphosphokinase, mitochondrial
   ATP + 2-Amino-4-hydroxy-6-hydroxymethyl-7,8-dihydropteridine => H+ + AMP + 2-Amino-4-hydroxy-6-hydroxymethyl-7,8-dihydropteridine diphosphate  (mitochondrion)
   Genes: PAS_chr2-2_0302

3599. dihydropteroate synthase, mitochondrial
   2-Amino-4-hydroxy-6-hydroxymethyl-7,8-dihydropteridine diphosphate + 4-Aminobenzoate => Diphosphate + Dihydropteroate  (mitochondrion)
   Genes: PAS_chr2-2_0302

3600. fatty-acid--CoA ligase (octadecenoate)
   ATP + CoA + octadecenoate => Diphosphate + AMP + Octadecenoyl-CoA  (cytoplasm)
   Genes: PAS_chr2-1_0785

3601. fatty-acid--CoA ligase (octadecenoate)
   ATP + CoA + octadecenoate => Diphosphate + AMP + Octadecenoyl-CoA  (cytoplasm)
   Genes: PAS_chr4_0352

3602. fatty-acid--CoA ligase (octadecenoate)
   ATP + CoA + octadecenoate => Diphosphate + AMP + Octadecenoyl-CoA  (cytoplasm)
   Genes: PAS_chr1-4_0080

3603. fatty-acid--CoA ligase (octadecynoate)
   ATP + CoA + octadecadienoate => Diphosphate + AMP + Octadecynoyl-CoA  (cytoplasm)
   Genes: PAS_chr2-1_0785

3604. fatty-acid--CoA ligase (octadecynoate)
   ATP + CoA + octadecadienoate => Diphosphate + AMP + Octadecynoyl-CoA  (cytoplasm)
   Genes: PAS_chr4_0352

3605. fatty-acid--CoA ligase (octadecynoate)
   ATP + CoA + octadecadienoate => Diphosphate + AMP + Octadecynoyl-CoA  (cytoplasm)
   Genes: PAS_chr1-4_0080

3606. 5-formethyltetrahydrofolate cyclo-ligase
   ATP + 5-Formyltetrahydrofolate => Phosphate + ADP + 5,10-Methenyltetrahydrofolate  (cytoplasm)
   Genes: PAS_chr4_0247

3607. guanylate kinase (GMP:ATP)
   ADP + GDP => ATP + GMP  (cytoplasm)
   Genes: PAS_chr2-2_0219

3608. GTP cyclohydrolase II
   3 H2O + GTP => Diphosphate + 2 H+ + Formate + 2,5-Diamino-6-hydroxy-4-(5'-phosphoribosylamino)-pyrimidine  (cytoplasm)
   Genes: PAS_chr2-1_0736

3609. 2,5-diamino-6-ribosylamino-4(3H)-pyrimidinone 5'-phosphate reductase (nadph)
   H+ + NADPH + 2,5-Diamino-6-hydroxy-4-(5'-phosphoribosylamino)-pyrimidine => NADP + 2,5-diamino-6-ribitylamino-4(3H)-pyrimidinone 5'-phosphate  (cytoplasm)
   Genes: PAS_chr3_0156

3610. 2,5-diamino-6-ribitylamino-4(3H)-pyrimidinone 5'-phosphate deaminase
   H2O + H+ + 2,5-diamino-6-ribitylamino-4(3H)-pyrimidinone 5'-phosphate => Ammonium + 5-Amino-6-(5'-phosphoribitylamino)uracil  (cytoplasm)
   Genes: PAS_chr1-3_0239

3611. 5-amino-6-(5-phosphoribosylamino)uracil reductase
   NADP + 5-Amino-6-(5'-phosphoribitylamino)uracil => H+ + NADPH + 5-Amino-6-(5'-phosphoribosylamino)uracil  (cytoplasm)
   Genes: PAS_chr3_0156

3612. pyrimidine phosphatase
   H2O + 5-Amino-6-(5'-phosphoribitylamino)uracil => Phosphate + 4-(1-D-Ribitylamino)-5-aminouracil  (cytoplasm)
   Genes: PAS_chr4_0137

3613. GTP diphosphohydrolase
   2 H2O + GTP => 2 H+ + 2 Phosphate + GMP  (cytoplasm)
   Genes: PAS_chr1-1_0063

3614. GTP diphosphohydrolase
   2 H2O + GTP => 2 H+ + 2 Phosphate + GMP  (cytoplasm)
   Genes: PAS_chr3_1255

3615. hydroxyethylthiazole kinase
   ATP + 4-Methyl-5-(2-hydroxyethyl)-thiazole => H+ + ADP + 4-Methyl-5-(2-phosphoethyl)-thiazole  (cytoplasm)
   Genes: PAS_chr3_0648

3616. hydroxyethylthiazole kinase
   ATP + 4-Methyl-5-(2-hydroxyethyl)-thiazole => H+ + ADP + 4-Methyl-5-(2-phosphoethyl)-thiazole  (cytoplasm)
   Genes: PAS_chr3_0843

3617. histidyl-tRNA synthetase, mitochondrial
   ATP + L-Histidine + tRNA(His) => Diphosphate + AMP + L-Histidyl-tRNA(His)  (mitochondrion)
   Genes: PAS_chr1-3_0244

3618. L-hydroxyproline reductase (NAD)
   2 H+ + NADH + L-1-Pyrroline-3-hydroxy-5-carboxylate => NAD+ + trans-4-Hydroxy-L-proline  (cytoplasm)
   Genes: PAS_chr4_0398

3619. lanosterol synthase
   (S)-2,3-Epoxysqualene => Lanosterol  (cytoplasm)
   Genes: PAS_chr2-1_0391

3620. Lysyl-tRNA synthetase, mitochondrial
   ATP + L-Lysine + tRNA(Lys) => Diphosphate + AMP + L-Lysine-tRNA (Lys)  (mitochondrion)
   Genes: PAS_chr1-1_0047

3621. NAD kinase
   ATP + NAD+ => H+ + ADP + NADP  (cytoplasm)
   Genes: PAS_chr4_0912

3622. NAD kinase
   ATP + NAD+ => H+ + ADP + NADP  (cytoplasm)
   Genes: PAS_chr1-4_0124

3623. NAD kinase, mitochondrial
   ATP + NAD+ => H+ + ADP + NADP  (mitochondrion)
   Genes: PAS_chr1-4_0124

3624. NAD kinase, mitochondrial
   ATP + NAD+ => H+ + ADP + NADP  (mitochondrion)
   Genes: PAS_chr4_0912

3625. nucleoside-diphosphatase (GDP)
   H2O + GDP => H+ + Phosphate + GMP  (cytoplasm)
   Genes: PAS_chr1-1_0063

3626. nucleoside-diphosphatase (GDP)
   H2O + GDP => H+ + Phosphate + GMP  (cytoplasm)
   Genes: PAS_chr2-2_0017

3627. nucleoside-diphosphate kinase (ATP:GDP)
   ATP + GDP => ADP + GTP  (cytoplasm)
   Genes: PAS_chr2-2_0059

3628. nucleoside-diphosphate kinase (ATP:GDP)
   ADP + GTP => ATP + GDP  (cytoplasm)
   Genes: PAS_chr2-2_0059

3629. nucleoside-diphosphate kinase (ATP:GDP)
   ATP + GDP => ADP + GTP  (cytoplasm)
   Genes: PAS_chr2-1_0769

3630. nucleoside-diphosphate kinase (ATP:GDP)
   ADP + GTP => ATP + GDP  (cytoplasm)
   Genes: PAS_chr2-1_0769

3631. nucleoside-diphosphate kinase (ATP:UDP)
   ATP + UDP => ADP + UTP  (cytoplasm)
   Genes: PAS_chr2-2_0059

3632. 5'-nucleotidase (CMP)
   H2O + CMP => Phosphate + Cytidine  (cytoplasm)
   Genes: PAS_chr1-3_0130

3633. cytidine kinase (ATP)
   ATP + Cytidine => H+ + ADP + CMP  (cytoplasm)
   Genes: PAS_chr2-1_0770

3634. cytidine deaminase
   H2O + H+ + Cytidine => Ammonium + Uridine  (cytoplasm)
   Genes: PAS_chr3_0726

3635. cytidine kinase (GTP)
   GTP + Cytidine => H+ + GDP + CMP  (cytoplasm)
   Genes: PAS_chr2-1_0770

3636. nitrilase
   2 H2O + Indole-3-acetonitrile => Ammonium + Indole-3-acetate  (cytoplasm)
   Genes: PAS_chr2-1_0037

3637. nitrilase
   2 H2O + Indole-3-acetonitrile => Ammonium + Indole-3-acetate  (cytoplasm)
   Genes: PAS_chr2-2_0070

3638. nitrilase
   2 H2O + Indole-3-acetonitrile => Ammonium + Indole-3-acetate  (cytoplasm)
   Genes: PAS_chr3_0743

3639. phenylalanyl-tRNA synthetase, mitochondrial
   ATP + L-Phenylalanine + tRNA(Phe) => Diphosphate + AMP + L-Phenylalanyl-tRNA(Phe)  (mitochondrion)
   Genes: PAS_chr1-4_0558

3640. inorganic diphosphatase
   H2O + Diphosphate => H+ + 2 Phosphate  (cytoplasm)
   Genes: PAS_chr1-3_0028

3641. inorganic diphosphatase
   H2O + Diphosphate => H+ + 2 Phosphate  (cytoplasm)
   Genes: PAS_chr1-3_0070

3642. inorganic diphosphatase
   H2O + Diphosphate => H+ + 2 Phosphate  (cytoplasm)
   Genes: PAS_chr2-1_0101

3643. inorganic diphosphatase
   H2O + Diphosphate => H+ + 2 Phosphate  (mitochondrion)
   Genes: PAS_chr1-3_0070

3644. porphobilinogen synthase
   2 5-Aminolevulinate => 2 H2O + H+ + Porphobilinogen  (cytoplasm)
   Genes: PAS_chr4_0418

3645. hydroxymethylbilane synthase
   H2O + 4 Porphobilinogen => 4 Ammonium + Hydroxymethylbilane  (cytoplasm)
   Genes: PAS_chr1-4_0303

3646. uroporphyrinogen-III synthase
   Hydroxymethylbilane => H2O + Uroporphyrinogen III  (cytoplasm)
   Genes: PAS_chr2-1_0533

3647. uroporphyrinogen decarboxylase (uroporphyrinogen III)
   4 H+ + Uroporphyrinogen III => 4 CO2 + Coproporphyrinogen III  (cytoplasm)
   Genes: PAS_chr3_0954

3648. coproporphyrinogen oxidase (O2 required)
   2 H+ + Oxygen + Coproporphyrinogen III => 2 H2O + 2 CO2 + Protoporphyrinogen IX  (cytoplasm)
   Genes: PAS_chr3_0943

3649. protoporphyrinogen oxidase, mitochondrial
   3 Oxygen + 2 Protoporphyrinogen IX => 6 H2O + 2 Protoporphyrin  (mitochondrion)
   Genes: PAS_chr4_0055

3650. Ferrochelatase, mitochondrial
   Fe2+ + Protoporphyrin => 2 H+ + Protoheme  (mitochondrion)
   Genes: PAS_chr3_0264

3651. Heme O synthase, mitochondrial
   H2O + Protoheme + Farnesyl diphosphate => Diphosphate + Heme O  (mitochondrion)
   Genes: PAS_chr1-3_0194

3652. Heme O monooxygenase, mitochondrial
   Oxygen + NADH + Heme O => H2O + H+ + NAD+ + Heme A  (mitochondrion)
   Genes: PAS_chr4_0449

3653. Heme O monooxygenase, mitochondrial
   Oxygen + NADH + Heme O => H2O + H+ + NAD+ + Heme A  (mitochondrion)
   Genes: PAS_chr3_0058

3654. Heme O monooxygenase, mitochondrial
   Oxygen + NADH + Heme O => H2O + H+ + NAD+ + Heme A  (mitochondrion)
   Genes: PAS_FragB_0042

3655. Cytochrome c apocytochrome-c-lyase
   Protoheme => Ferricytochrome c  (mitochondrion)
   Genes: PAS_chr2-2_0293 and PAS_chr2-2_0290

3656. proline oxidase (NAD), mitochondrial
   NAD+ + L-Proline => 2 H+ + NADH + 1-Pyrroline-5-carboxylate  (mitochondrion)
   Genes: PAS_chr1-3_0269

3657. ribokinase
   ATP + D-Ribose => H+ + ADP + alpha-D-Ribose 5-phosphate  (cytoplasm)
   Genes: PAS_chr3_0604

3658. sphingoid base-phosphate phosphatase (sphinganine 1-phosphatase), endoplasmic reticulum
   H2O + Sphinganine 1-phosphate => Phosphate + Sphinganine  (endoplasmic reticulum)
   Genes: PAS_chr3_0597

3659. Squalene epoxidase, endoplasmic reticular (NAD)
   H+ + Oxygen + Squalene + NADH => H2O + (S)-2,3-Epoxysqualene + NAD+  (endoplasmic reticulum)
   Genes: PAS_chr3_0124

3660. Squalene epoxidase, endoplasmic reticular (NAD)
   H+ + Oxygen + Squalene + NADH => H2O + (S)-2,3-Epoxysqualene + NAD+  (endoplasmic reticulum)
   Genes: PAS_chr4_0953

3661. Squalene epoxidase, endoplasmic reticular (NAD)
   H+ + Oxygen + Squalene + NADH => H2O + (S)-2,3-Epoxysqualene + NAD+  (endoplasmic reticulum)
   Genes: PAS_chr4_0737

3662. Squalene epoxidase, endoplasmic reticular (NAD)
   H+ + Oxygen + Squalene + NADH => H2O + (S)-2,3-Epoxysqualene + NAD+  (endoplasmic reticulum)
   Genes: PAS_chr4_0149

3663. Squalene epoxidase, endoplasmic reticular (NADP)
   H+ + Oxygen + Squalene + NADPH => H2O + (S)-2,3-Epoxysqualene + NADP  (endoplasmic reticulum)
   Genes: PAS_chr4_0806

3664. Squalene epoxidase, endoplasmic reticular (NADP)
   H+ + Oxygen + Squalene + NADPH => H2O + (S)-2,3-Epoxysqualene + NADP  (endoplasmic reticulum)
   Genes: PAS_chr3_0124

3665. succinate dehydrogenase (ubiquinone-6), mitochondrial
   Ubiquinone-6 + FADH2 => Ubiquinol-6 + FAD  (mitochondrion)
   Genes: PAS_chr3_1111 and PAS_chr2-2_0283 and PAS_chr4_0733 and PAS_chr1-4_0487 and PAS_chr3_0424

3666. threonyl-tRNA synthetase, mitochondrial
   ATP + L-Threonine + tRNA(Thr) => Diphosphate + AMP + L-Threonyl-tRNA(Thr)  (mitochondrion)
   Genes: PAS_chr2-1_0673

3667. thiamine diphosphokinase
   ATP + Thiamine => H+ + AMP + Thiamine diphosphate  (cytoplasm)
   Genes: PAS_chr3_0052

3668. Tryptophanyl-tRNA synthetase, mitochondrial
   ATP + L-Tryptophan + tRNA(Trp) => Diphosphate + AMP + L-Tryptophanyl-tRNA(Trp)  (mitochondrion)
   Genes: PAS_chr2-2_0245

3669. UMP kinase
   ADP + UDP => ATP + UMP  (cytoplasm)
   Genes: PAS_chr2-1_0543

3670. valyl-tRNA synthetase, mitochondrial
   ATP + L-Valine + tRNA(Val) => Diphosphate + AMP + L-Valyl-tRNA(Val)  (mitochondrion)
   Genes: PAS_chr3_0754

3671. xylulokinase
   ATP + D-Xylulose => H+ + ADP + D-Xylulose 5-phosphate  (cytoplasm)
   Genes: PAS_chr1-1_0280

3672. methylisocitrate lyase
   methylisocitrate => Pyruvate + Succinate  (mitochondrion)
   Genes: PAS_chr1-4_0338

3673. Alcohol oxidase
   Oxygen + Methanol => H2O2 + Formaldehyde  (peroxisome)
   Genes: PAS_chr4_0821

3674. Dihydroxyacetone synthase
   Formaldehyde + D-Xylulose 5-phosphate => Glyceraldehyde 3-phosphate + Dihydroxyacetone  (peroxisome)
   Genes: PAS_chr3_0832

3675. Dihydroxyacetone kinase
   ATP + Dihydroxyacetone => H+ + ADP + Dihydroxyacetone phosphate  (peroxisome)
   Genes: PAS_chr3_0841

3676. fructose-bisphosphate aldolase
   Glyceraldehyde 3-phosphate + Dihydroxyacetone phosphate => D-Fructose 1,6-bisphosphate  (peroxisome)
   Genes: PAS_chr1-1_0072

3677. fructose-bisphosphate aldolase
   D-Fructose 1,6-bisphosphate => Glyceraldehyde 3-phosphate + Dihydroxyacetone phosphate  (peroxisome)
   Genes: PAS_chr1-1_0072

3678. fructose-bisphosphate aldolase
   Glyceraldehyde 3-phosphate + Dihydroxyacetone phosphate => D-Fructose 1,6-bisphosphate  (peroxisome)
   Genes: PAS_chr1-1_0319

3679. fructose-bisphosphate aldolase
   D-Fructose 1,6-bisphosphate => Glyceraldehyde 3-phosphate + Dihydroxyacetone phosphate  (peroxisome)
   Genes: PAS_chr1-1_0319

3680. Sedoheptulose 1,7-bisphosphate D-glyceraldehyde-3-phosphate-lyase
   Dihydroxyacetone phosphate + D-Erythrose 4-phosphate => Sedoheptulose 1,7-bisphosphate  (peroxisome)
   Genes: PAS_chr1-1_0072

3681. Sedoheptulose 1,7-bisphosphate D-glyceraldehyde-3-phosphate-lyase
   Sedoheptulose 1,7-bisphosphate => Dihydroxyacetone phosphate + D-Erythrose 4-phosphate  (peroxisome)
   Genes: PAS_chr1-1_0072

3682. Sedoheptulose 1,7-bisphosphate D-glyceraldehyde-3-phosphate-lyase
   Dihydroxyacetone phosphate + D-Erythrose 4-phosphate => Sedoheptulose 1,7-bisphosphate  (peroxisome)
   Genes: PAS_chr1-1_0319

3683. Sedoheptulose 1,7-bisphosphate D-glyceraldehyde-3-phosphate-lyase
   Sedoheptulose 1,7-bisphosphate => Dihydroxyacetone phosphate + D-Erythrose 4-phosphate  (peroxisome)
   Genes: PAS_chr1-1_0319

3684. Sedoheptulose 1,7-bisphosphate D-glyceraldehyde-3-phosphate-lyase
   Dihydroxyacetone phosphate + D-Erythrose 4-phosphate => Sedoheptulose 1,7-bisphosphate  (peroxisome)
   Genes: PAS_chr2-2_0338

3685. Sedoheptulose 1,7-bisphosphate D-glyceraldehyde-3-phosphate-lyase
   Sedoheptulose 1,7-bisphosphate => Dihydroxyacetone phosphate + D-Erythrose 4-phosphate  (peroxisome)
   Genes: PAS_chr2-2_0338

3686. transketolase
   D-Xylulose 5-phosphate + D-Erythrose 4-phosphate => Glyceraldehyde 3-phosphate + D-Fructose 6-phosphate  (peroxisome)
   Genes: PAS_chr3_0834

3687. transketolase
   Glyceraldehyde 3-phosphate + D-Fructose 6-phosphate => D-Xylulose 5-phosphate + D-Erythrose 4-phosphate  (peroxisome)
   Genes: PAS_chr3_0834

3688. transketolase
   D-Xylulose 5-phosphate + D-Erythrose 4-phosphate => Glyceraldehyde 3-phosphate + D-Fructose 6-phosphate  (peroxisome)
   Genes: PAS_chr3_0832

3689. transketolase
   Glyceraldehyde 3-phosphate + D-Fructose 6-phosphate => D-Xylulose 5-phosphate + D-Erythrose 4-phosphate  (peroxisome)
   Genes: PAS_chr3_0832

3690. ribulose 5-phosphate 3-epimerase
   D-Ribulose 5-phosphate <=> D-Xylulose 5-phosphate  (peroxisome)

3691. Dihydroxyacetone synthase
   Formaldehyde + D-Xylulose 5-phosphate => Glyceraldehyde 3-phosphate + Dihydroxyacetone  (peroxisome)
   Genes: PAS_chr3_0834

3692. transketolase
   Glyceraldehyde 3-phosphate + Sedoheptulose 7-phosphate => D-Xylulose 5-phosphate + alpha-D-Ribose 5-phosphate  (peroxisome)
   Genes: PAS_chr1-4_0150

3693. transketolase
   D-Xylulose 5-phosphate + alpha-D-Ribose 5-phosphate => Glyceraldehyde 3-phosphate + Sedoheptulose 7-phosphate  (peroxisome)
   Genes: PAS_chr1-4_0150

3694. transketolase
   Glyceraldehyde 3-phosphate + Sedoheptulose 7-phosphate => D-Xylulose 5-phosphate + alpha-D-Ribose 5-phosphate  (peroxisome)
   Genes: PAS_chr3_0834

3695. transketolase
   D-Xylulose 5-phosphate + alpha-D-Ribose 5-phosphate => Glyceraldehyde 3-phosphate + Sedoheptulose 7-phosphate  (peroxisome)
   Genes: PAS_chr3_0834

3696. transketolase
   Glyceraldehyde 3-phosphate + Sedoheptulose 7-phosphate => D-Xylulose 5-phosphate + alpha-D-Ribose 5-phosphate  (peroxisome)
   Genes: PAS_chr3_0832

3697. transketolase
   D-Xylulose 5-phosphate + alpha-D-Ribose 5-phosphate => Glyceraldehyde 3-phosphate + Sedoheptulose 7-phosphate  (peroxisome)
   Genes: PAS_chr3_0832

3698. ribose-5-phosphate isomerase
   alpha-D-Ribose 5-phosphate => D-Ribulose 5-phosphate  (peroxisome)
   Genes: PAS_chr4_0212

3699. ribose-5-phosphate isomerase
   D-Ribulose 5-phosphate => alpha-D-Ribose 5-phosphate  (peroxisome)
   Genes: PAS_chr4_0212

3700. ribose-5-phosphate isomerase
   alpha-D-Ribose 5-phosphate => D-Ribulose 5-phosphate  (peroxisome)
   Genes: PAS_chr4_0213

3701. ribose-5-phosphate isomerase
   D-Ribulose 5-phosphate => alpha-D-Ribose 5-phosphate  (peroxisome)
   Genes: PAS_chr4_0213

3702. Sedoheptulose bisphosphatase
   H2O + Sedoheptulose 1,7-bisphosphate => Phosphate + Sedoheptulose 7-phosphate  (peroxisome)
   Genes: PAS_chr2-2_0177

3703. fructose-bisphosphatase
   H2O + D-Fructose 1,6-bisphosphate => Phosphate + D-Fructose 6-phosphate  (peroxisome)
   Genes: PAS_chr3_0868

3704. Alcohol oxidase
   Oxygen + Methanol => H2O2 + Formaldehyde  (peroxisome)
   Genes: PAS_chr4_0152

3705. alcohol dehydrogenase, reverse rxn (acetaldehyde -> ethanol), mitochondrial
   H+ + NADH + Acetaldehyde => NAD+ + Ethanol  (mitochondrion)
   Genes: PAS_chr2-1_0472

3706. phosphatidylserine decarboxylase, yeast-specific, Golgi
   H+ + phosphatidylserine, yeast-specific => CO2 + phosphatidylethanolamine, yeast-specific  (Golgi)
   Genes: PAS_chr3_1127

3707. L-Lactaldehyde:NADP+ 1-oxidoreductase
   H+ + NADPH + Methylglyoxal => NADP + L-Lactaldehyde  (cytoplasm)
   Genes: PAS_chr3_0744

3708. lactaldehyde dehydrogenase
   H2O + NAD+ + L-Lactaldehyde => 2 H+ + NADH + L-Lactate  (cytoplasm)

3709. L-Lactaldehyde:NADP+ 1-oxidoreductase
   H+ + NADPH + Methylglyoxal => NADP + L-Lactaldehyde  (cytoplasm)
   Genes: PAS_chr4_0336

3710. D-arabitol dehydrogenase (D-ribulose-forming)
   H+ + NADPH + D-ribulose => NADP + D-Arabitol  (cytoplasm)
   Genes: PAS_chr4_0433

3711. DAGL_PP_no_2_fwd_complex_formation
   PAS_chr2-1_0794_folding => DAGL_PP_no_2_fwd_complex  (cytoplasm)

3712. MAGL_PP_no_2_fwd_complex_formation
   PAS_chr2-1_0794_folding => MAGL_PP_no_2_fwd_complex  (cytoplasm)

3713. CTPS2_no_1_fwd_complex_formation
   PAS_chr4_0994_folding => CTPS2_no_1_fwd_complex  (cytoplasm)

3714. HPROb_no_1_fwd_complex_formation
   PAS_chr4_0398_folding => HPROb_no_1_fwd_complex  (cytoplasm)

3715. P5CR_no_1_fwd_complex_formation
   PAS_chr4_0398_folding => P5CR_no_1_fwd_complex  (cytoplasm)

3716. RNDR1n_no_1_fwd_complex_formation
   PAS_chr4_0284_folding => RNDR1n_no_1_fwd_complex  (cytoplasm)

3717. RNDR2n_no_1_fwd_complex_formation
   PAS_chr4_0284_folding => RNDR2n_no_1_fwd_complex  (cytoplasm)

3718. RNDR3n_no_1_fwd_complex_formation
   PAS_chr4_0284_folding => RNDR3n_no_1_fwd_complex  (cytoplasm)

3719. RNDR4n_no_1_fwd_complex_formation
   PAS_chr4_0284_folding => RNDR4n_no_1_fwd_complex  (cytoplasm)

3720. RNTR1_no_1_fwd_complex_formation
   PAS_chr4_0284_folding => RNTR1_no_1_fwd_complex  (cytoplasm)

3721. RNTR2_no_1_fwd_complex_formation
   PAS_chr4_0284_folding => RNTR2_no_1_fwd_complex  (cytoplasm)

3722. RNTR3_no_1_fwd_complex_formation
   PAS_chr4_0284_folding => RNTR3_no_1_fwd_complex  (cytoplasm)

3723. RNTR4_no_1_fwd_complex_formation
   PAS_chr4_0284_folding => RNTR4_no_1_fwd_complex  (cytoplasm)

3724. THIORDXi_no_1_fwd_complex_formation
   PAS_chr2-2_0220_folding => THIORDXi_no_1_fwd_complex  (cytoplasm)

3725. THIORDXi_no_2_fwd_complex_formation
   PAS_chr4_0284_folding => THIORDXi_no_2_fwd_complex  (cytoplasm)

3726. TRDRm_no_2_fwd_complex_formation
   PAS_chr4_0284_folding => TRDRm_no_2_fwd_complex  (cytoplasm)

3727. THIORDXm_no_1_fwd_complex_formation
   PAS_chr4_0284_folding => THIORDXm_no_1_fwd_complex  (cytoplasm)

3728. THIORDXm_no_1_rvs_complex_formation
   PAS_chr4_0284_folding => THIORDXm_no_1_rvs_complex  (cytoplasm)

3729. THIORDXni_no_1_fwd_complex_formation
   PAS_chr4_0284_folding => THIORDXni_no_1_fwd_complex  (cytoplasm)

3730. THIORDXp_no_1_fwd_complex_formation
   PAS_chr4_0284_folding => THIORDXp_no_1_fwd_complex  (cytoplasm)

3731. THIORDXp_no_1_rvs_complex_formation
   PAS_chr4_0284_folding => THIORDXp_no_1_rvs_complex  (cytoplasm)

3732. GLYO_no_1_fwd_complex_formation
   PAS_chr3_1033_folding => GLYO_no_1_fwd_complex  (cytoplasm)

3733. MAOX_no_3_fwd_complex_formation
   PAS_chr1-4_0441_folding => MAOX_no_3_fwd_complex  (cytoplasm)

3734. P5CRm_no_1_fwd_complex_formation
   PAS_chr4_0398_folding => P5CRm_no_1_fwd_complex  (cytoplasm)

3735. PROTRSm_no_1_fwd_complex_formation
   PAS_chr1-1_0391_folding => PROTRSm_no_1_fwd_complex  (cytoplasm)

3736. AGL_PP_no_2_fwd_complex_formation
   PAS_chr2-1_0794_folding => AGL_PP_no_2_fwd_complex  (cytoplasm)

3737. PAL_PP_no_2_fwd_complex_formation
   PAS_chr2-1_0794_folding => PAL_PP_no_2_fwd_complex  (cytoplasm)

3738. 13DAMPPO_no_3_fwd_complex_formation
   PAS_chr1-4_0441_folding => 13DAMPPO_no_3_fwd_complex  (cytoplasm)

3739. PAOX_no_3_fwd_complex_formation
   PAS_chr1-4_0441_folding => PAOX_no_3_fwd_complex  (cytoplasm)

3740. CTPS1_no_1_fwd_complex_formation
   PAS_chr4_0994_folding => CTPS1_no_1_fwd_complex  (cytoplasm)

3741. GTHO_no_3_fwd_complex_formation
   PAS_chr3_1011_folding => GTHO_no_3_fwd_complex  (cytoplasm)

3742. GTHOm_no_2_fwd_complex_formation
   PAS_chr3_1011_folding => GTHOm_no_2_fwd_complex  (cytoplasm)

3743. HPROa_no_1_fwd_complex_formation
   PAS_chr4_0398_folding => HPROa_no_1_fwd_complex  (cytoplasm)

3744. PAPSR_no_1_fwd_complex_formation
   PAS_chr4_0284_folding => PAPSR_no_1_fwd_complex  (cytoplasm)

3745. PROTRS_no_2_fwd_complex_formation
   PAS_chr1-1_0391_folding => PROTRS_no_2_fwd_complex  (cytoplasm)

3746. RNDR3_no_1_fwd_complex_formation
   PAS_chr4_0284_folding => RNDR3_no_1_fwd_complex  (cytoplasm)

3747. RNDR4_no_1_fwd_complex_formation
   PAS_chr4_0284_folding => RNDR4_no_1_fwd_complex  (cytoplasm)

3748. SACCD2_no_1_fwd_complex_formation
   PAS_chr1-1_0447_folding => SACCD2_no_1_fwd_complex  (cytoplasm)

3749. SACCD2_no_1_rvs_complex_formation
   PAS_chr1-1_0447_folding => SACCD2_no_1_rvs_complex  (cytoplasm)

3750. TRDR_no_2_fwd_complex_formation
   PAS_chr4_0284_folding => TRDR_no_2_fwd_complex  (cytoplasm)

3751. TAGL_PP_no_6_fwd_complex_formation
   PAS_chr2-1_0794_folding => TAGL_PP_no_6_fwd_complex  (cytoplasm)

3752. PAS_FragB_0009 folding into m
   PAS_FragB_0009_peptide => PAS_FragB_0009_folding  (mitochondrion)

3753. PAS_FragB_0009 Misfolding
   PAS_FragB_0009_folding => PAS_FragB_0009_misfolding  (mitochondrion)

3754. PAS_FragB_0009 Misfolding
   PAS_FragB_0009_misfolding => PAS_FragB_0009_subunit  (mitochondrion)

3755. PAS_FragB_0019 folding into n
   PAS_FragB_0019_peptide => PAS_FragB_0019_folding  (nucleus)

3756. PAS_FragB_0019 Misfolding
   PAS_FragB_0019_folding => PAS_FragB_0019_misfolding  (nucleus)

3757. PAS_FragB_0019 Misfolding
   PAS_FragB_0019_misfolding => PAS_FragB_0019_subunit  (nucleus)

3758. PAS_FragB_0040_degradation_misfolding_c
   PAS_FragB_0040_misfolding => PAS_FragB_0040_subunit  (cytoplasm)

3759. r_PAS_FragB_0040_subunit_degradation
   687 H2O + 687 ATP + PAS_FragB_0040_subunit => 687 H+ + 687 Phosphate + 19 L-Glutamine + 39 L-Glutamate + 687 ADP + 8 L-Methionine + 45 L-Serine + 39 L-Alanine + 30 L-Aspartate + 31 Glycine + 24 L-Asparagine + 31 L-Arginine + 2 L-Tryptophan + 26 L-Phenylalanine + 26 L-Lysine + 19 L-Tyrosine + 15 L-Threonine + 8 L-Cysteine + 63 L-Leucine + 13 L-Histidine + 34 L-Valine + 22 L-Proline + 36 L-Isoleucine  (cytoplasm)

3760. PAS FragB 0040 OG M1 M8 GLNG Golgi N linked glycosylation I sec ManI complex
   3 H2O + PAS_FragB_0040_OG_M1_M8 => PAS_FragB_0040_OG_M1_M8_M5 + 3 man  (Golgi)

3761. PAS FragB 0040 OG M1 M8 GLNG Golgi N linked glycosylation II sec ManII complex
   H2O + PAS_FragB_0040_OG_M1_M8_M5 => man + PAS_FragB_0040_OG_M1_M8_M3  (Golgi)

3762. PAS FragB 0040 OG M1 M8 GLNG Golgi N linked glycosylation III sec GnTI complex
   PAS_FragB_0040_OG_M1_M8_M3 + UDP-N-acetyl-D-glucosamine => H+ + PAS_FragB_0040_OG_M1_M8_GNG_M3GNA3 + UDP C9H11N2O12P2  (Golgi)

3763. PAS FragB 0040 OG M1 M8 GLNG Golgi N linked glycosylation II sec GnTII complex
   PAS_FragB_0040_OG_M1_M8_GNG_M3GNA3 + UDP-N-acetyl-D-glucosamine => H+ + UDP C9H11N2O12P2 + PAS_FragB_0040_OG_M1_M8_GNG_M3GNA4  (Golgi)

3764. PAS FragB 0040 OG M1 M8 GLNG Golgi N linked glycosylation II sec GalT complex
   2 UDPgalactose + PAS_FragB_0040_OG_M1_M8_GNG_M3GNA4 => 2 UDP C9H11N2O12P2 + PAS_FragB_0040_OG_M1_M8_GNG_M3GNA4G2  (Golgi)

3765. PAS FragB 0040 OG M1 M8 GLNG Golgi N linked glycosylation II sec SiaT complex
   PAS_FragB_0040_OG_M1_M8_GNG_M3GNA4G2 + 2 cmpacnam => PAS_FragB_0040_OG_M1_M8_GNG_M3GNA4G2S2 + 2 CMP C9H12N3O8P  (Golgi)

3766. PAS FragB 0040 OG M1 M8 GNG M3GNA4G2S2 GLOG Golgi O linked manosylation I sec KTR complex
   2 GDP-D-mannose + PAS_FragB_0040_OG_M1_M8_GNG_M3GNA4G2S2 => 2 GDP + PAS_FragB_0040_OG_M1_M8_GNG_M3GNA4G2S2_GOG_G1  (Golgi)

3767. PAS_FragB_0040_OG_M1_M8_GNG_M3GNA4G2S2_GOG_G1 Mature
   PAS_FragB_0040_OG_M1_M8_GNG_M3GNA4G2S2_GOG_G1 => PAS_FragB_0040_OG_M1_M8_GNG_M3GNA4G2S2_GOG_G1_mature  (Golgi)

3768. PAS_FragB_0040_OG_M1_M8_GNG_M3GNA4G2S2_GOG_G1_mature_GLER3_final demand
   PAS_FragB_0040_mature => PAS_FragB_0040_folding  (endoplasmic reticulum)

3769. PAS_FragB_0042 folding into m
   PAS_FragB_0042_peptide => PAS_FragB_0042_folding  (mitochondrion)

3770. PAS_FragB_0042 Misfolding
   PAS_FragB_0042_folding => PAS_FragB_0042_misfolding  (mitochondrion)

3771. PAS_FragB_0042 Misfolding
   PAS_FragB_0042_misfolding => PAS_FragB_0042_subunit  (mitochondrion)

3772. PAS_FragB_0053 folding into m
   PAS_FragB_0053_peptide => PAS_FragB_0053_folding  (mitochondrion)

3773. PAS_FragB_0053 Misfolding
   PAS_FragB_0053_folding => PAS_FragB_0053_misfolding  (mitochondrion)

3774. PAS_FragB_0053 Misfolding
   PAS_FragB_0053_misfolding => PAS_FragB_0053_subunit  (mitochondrion)

3775. PAS c034 0024 ERAD misfold sec Kar2p complex
   16 ATP + 16 H2O + PAS_c034_0024 => 16 ADP + 16 Phosphate + 16 H+ + PAS_c034_0024_misf  (endoplasmic reticulum)

3776. PAS_c034_0024_ERAD2B
   PAS_c034_0024_misf => PAS_c034_0024_misf_G1  (endoplasmic reticulum)

3777. PAS_c034_0024_ER no real function3
   PAS_c034_0024_misf_G1 => PAS_c034_0024_misf_G2  (endoplasmic reticulum)

3778. PAS_c034_0024_ER no real function4
   PAS_c034_0024_misf_G2 => PAS_c034_0024_misf_G3  (endoplasmic reticulum)

3779. PAS c034 0024 GPImisfoldII
   PAS_c034_0024_misf_G3 => PAS_c034_0024_misf_G4  (endoplasmic reticulum)

3780. PAS_c034_0024_Survaliancecplx formation of misfoled protein_Yos9p_Hrd3p_Hrd1p_Usa1p_Der1p
   PAS_c034_0024_misf_G4 => PAS_c034_0024_misf_G5  (endoplasmic reticulum)

3781. PAS_c034_0024_cycle_accumulation
   PAS_c034_0024_misf => PAS_c034_0024_misf2  (endoplasmic reticulum)

3782. PAS c034 0024 cycle accumulation sec acc kar2p complex
   160 ATP + 160 H2O + PAS_c034_0024_misf2 => 160 ADP + 160 Phosphate + 160 H+ + PAS_c034_0024_misfolding_acc  (endoplasmic reticulum)

3783. PAS c034 0024 ERAD sec Dsk2p Rad23p Uba1p complex
   PAS_c034_0024_misf_G6 => PAS_c034_0024_misfolding  (cytoplasm)

3784. PAS_c034_0024_degradation_misfolding_c
   PAS_c034_0024_misfolding => PAS_c034_0024_subunit  (cytoplasm)

3785. r_PAS_c034_0024_subunit_degradation
   822 H2O + 822 ATP + PAS_c034_0024_subunit => 822 H+ + 822 Phosphate + 18 L-Glutamine + 41 L-Glutamate + 822 ADP + 19 L-Methionine + 44 L-Serine + 49 L-Alanine + 28 L-Aspartate + 37 Glycine + 28 L-Asparagine + 34 L-Arginine + 24 L-Tryptophan + 40 L-Phenylalanine + 29 L-Lysine + 28 L-Tyrosine + 33 L-Threonine + 6 L-Cysteine + 58 L-Leucine + 9 L-Histidine + 34 L-Valine + 24 L-Proline + 51 L-Isoleucine  (cytoplasm)

3786. PAS_c034_0024_COPII_TransM_ERGL1B_sec_Sec12p_Sar1p_Sec23p_Sec24p_Bet1p_Bos1p_complex Pre budding complex forming for soluble proteins
   H2O + GTP + PAS_c034_0024 => Phosphate + H+ + GDP + PAS_c034_0024_COP_coated  (endoplasmic reticulum)

3787. PAS_c034_0024_COPII_TransM_ERGL1B_sec_Sec12p_Sar1p_Shl23p_Lst1p_Bet1p_Bos1p_complex Pre budding complex forming for soluble proteins
   H2O + GTP + PAS_c034_0024 => Phosphate + H+ + GDP + PAS_c034_0024_COP_coated  (endoplasmic reticulum)

3788. PAS_c034_0024 Mature
   PAS_c034_0024 => PAS_c034_0024_mature  (Golgi)

3789. PAS c034 0025 ERAD misfold sec Kar2p complex
   7 ATP + 7 H2O + PAS_c034_0025 => 7 ADP + 7 Phosphate + 7 H+ + PAS_c034_0025_misf  (endoplasmic reticulum)

3790. PAS_c034_0025_ERAD2B
   PAS_c034_0025_misf => PAS_c034_0025_misf_G1  (endoplasmic reticulum)

3791. PAS_c034_0025_ER no real function3
   PAS_c034_0025_misf_G1 => PAS_c034_0025_misf_G2  (endoplasmic reticulum)

3792. PAS_c034_0025_ER no real function4
   PAS_c034_0025_misf_G2 => PAS_c034_0025_misf_G3  (endoplasmic reticulum)